Pathway: Protein export - Vibrio vulnificus YJ016
KEGG pathway vvy03060
Organism: Vibrio vulnificus YJ016 (Prokaryotes > Bacteria > other Gammaproteobacteria > Vibrio)
Genes are placed on KEGG's reference pathway by orthology. The organism may not use every step.
Class: Genetic Information Processing > Folding, sorting and degradation

## Genes
  VV0395: preprotein translocase subunit SecY [K03076]
  VV3165: preprotein translocase subunit SecE [K03073]
  VV2711: preprotein translocase subunit SecG [K03075]
  VVA1213: preprotein translocase subunit SecD [K03072]
  VV0748: preprotein translocase subunit SecD [K03072]
  VVA1212: preprotein translocase subunit SecF [K03074]
  VV0749: preprotein translocase subunit SecF [K03074]
  VV0747: preprotein translocase, YajC subunit [K03210]
  VV0003: inner membrane protein, 60 kDa [K03217]
  VV0621: preprotein translocase subunit SecA [K03070; EC 7.4.2.8]
  VV3085: preprotein translocase subunit SecB [K03071]
  VV2789: signal recognition particle GTPase [K03106; EC 3.6.5.4]
  SRPRNA: signal recognition particle RNA [K01983]
  VV0112: signal recognition particle GTPase [K03110]
  VV0180: Sec-independent protein secretion pathway component [K03116]
  VV0181: Sec-independent protein secretion pathway component [K03117]
  VV0182: Sec-independent protein secretion pathway component TatC [K03118]
  VV2832: signal peptidase I [K03100; EC 3.4.21.89]
  VV0688: lipoprotein signal peptidase [K03101; EC 3.4.23.36]
